One subsystem of KBase model GCF_000344785.1, a genome-scale metabolic model of Corynebacterium callunae DSM 20147: 62 reactions and 51 genes.
The model file names no subsystems; reactions are grouped by the subsystem or pathway that their identifiers have in BiGG, VMH, KEGG or MetaCyc, so a group may be only a fragment of its pathway.

reaction | equation | compartment | EC | gene rule | PMID
L-methionine R-oxide transport via ABC system | H2O [cytosol] + ATP [cytosol] + L-methionine R-oxide [extracellular space] → ADP [cytosol] + Phosphate [cytosol] + H+ [cytosol] + L-methionine R-oxide [cytosol] | several | - | H924_RS03015 and H924_RS03025 | -
Lead (Pb+2) ABC transporter | H2O [cytosol] + ATP [cytosol] + Pb [cytosol] → ADP [cytosol] + Phosphate [cytosol] + H+ [cytosol] + Pb [extracellular space] | several | - | H924_RS02295 and H924_RS02230 and H924_RS13210 and H924_RS04360 and H924_RS01770 and H924_RS13220 | -
glycine transport in/out via proton symport | Glycine [extracellular space] + H+ [extracellular space] ⇌ Glycine [cytosol] + H+ [cytosol] | several | 2.A.3.1.- | H924_RS02055 | -
oligopeptide-transporting ATPase | H2O [cytosol] + ATP [cytosol] + L-alanylglycine [extracellular space] → ADP [cytosol] + Phosphate [cytosol] + H+ [cytosol] + L-alanylglycine [cytosol] | several | 3.6.3.23, 3.A.1.5.- | H924_RS11320 or (H924_RS08490 and H924_RS10105) or H924_RS07905 | -
Dipeptide transport via ABC system (ala-thr) | H2O [cytosol] + ATP [cytosol] + ala-L-Thr-L [extracellular space] → ADP [cytosol] + Phosphate [cytosol] + H+ [cytosol] + ala-L-Thr-L [cytosol] | several | 3.A.1.5.- | H924_RS11320 or (H924_RS08490 and H924_RS10105) or H924_RS07905 | -
phosphate ABC transporter permease protein | PPi [cytosol] + H+ [cytosol] → PPi [extracellular space] + H+ [extracellular space] | several | - | H924_RS02015 | -
Dipeptide transport via ABC system (ala-glu) | H2O [cytosol] + ATP [cytosol] + ala-L-glu-L [extracellular space] → ADP [cytosol] + Phosphate [cytosol] + H+ [cytosol] + ala-L-glu-L [cytosol] | several | 3.A.1.5.- | H924_RS11320 or (H924_RS08490 and H924_RS10105) or H924_RS07905 | -
salicin transport via PEP:Pyr PTS | Phosphoenolpyruvate [cytosol] + Salicin [extracellular space] ⇌ Pyruvate [cytosol] + Salicin-6P [cytosol] | several | - | H924_RS06320 and H924_RS08215 and H924_RS11505 | -
Branched chain amino acid:H+ symporter (Leucine) | H+ [extracellular space] + L-Leucine [extracellular space] ⇌ H+ [cytosol] + L-Leucine [cytosol] | several | - | H924_RS09840 | -
oligopeptide-transporting ATPase | H2O [cytosol] + ATP [cytosol] + Cys-Gly [extracellular space] → ADP [cytosol] + Phosphate [cytosol] + H+ [cytosol] + Cys-Gly [cytosol] | several | 3.6.3.23, 3.A.1.5.- | H924_RS11320 or (H924_RS08490 and H924_RS10105) or H924_RS07905 | -
Ammonia transport via diffusion | NH3 [extracellular space] ⇌ NH3 [cytosol] | several | - | H924_RS08800 and H924_RS07555 | -
hexanesulfonate transport via ABC system | H2O [cytosol] + ATP [cytosol] + hexanesulfonate [extracellular space] → ADP [cytosol] + Phosphate [cytosol] + H+ [cytosol] + hexanesulfonate [cytosol] | several | - | H924_RS05700 and H924_RS05705 and H924_RS05695 | -
oligopeptide-transporting ATPase | H2O [cytosol] + ATP [cytosol] + Gly-Met [extracellular space] → ADP [cytosol] + Phosphate [cytosol] + H+ [cytosol] + Gly-Met [cytosol] | several | 3.6.3.23, 3.A.1.5.- | H924_RS11320 or (H924_RS08490 and H924_RS10105) or H924_RS07905 | -
cytochrome oxidase bo3 (ubiquinol-8: 2.5 protons) | 0.5 O2 [cytosol] + 2.5 H+ [cytosol] + Ubiquinol-8 [cytosol] → H2O [cytosol] + 2.5 H+ [extracellular space] + Ubiquinone-8 [cytosol] | several | - | (H924_RS05450 and H924_RS05455) or H924_RS01690 or (H924_RS09325 and H924_RS09320) or (H924_RS05440 and H924_RS05445) | -
oligopeptide-transporting ATPase | H2O [cytosol] + ATP [cytosol] + ala-L-asp-L [extracellular space] → ADP [cytosol] + Phosphate [cytosol] + H+ [cytosol] + ala-L-asp-L [cytosol] | several | 3.6.3.23, 3.A.1.5.- | H924_RS11320 or (H924_RS08490 and H924_RS10105) or H924_RS07905 | -
Branched chain amino acid:H+ symporter (Isoleucine) | H+ [extracellular space] + L-Isoleucine [extracellular space] ⇌ H+ [cytosol] + L-Isoleucine [cytosol] | several | - | H924_RS09840 | -
Gly-Phe ABC transporters | H2O [cytosol] + ATP [cytosol] + Gly-Phe [extracellular space] → ADP [cytosol] + Phosphate [cytosol] + H+ [cytosol] + Gly-Phe [cytosol] | several | 3.A.1.5.- | H924_RS11320 or (H924_RS08490 and H924_RS10105) or H924_RS07905 | -
D-serine transport via proton symport | H+ [extracellular space] + D-Serine [extracellular space] ⇌ H+ [cytosol] + D-Serine [cytosol] | several | 2.A.3.1.- | H924_RS02055 | -
SERt2 | L-Serine [extracellular space] + H+ [extracellular space] ⇌ L-Serine [cytosol] + H+ [cytosol] | several | 2.A.42.-.- | H924_RS02055 | -
Gly-Cys ABC transporters | H2O [cytosol] + ATP [cytosol] + Gly-Cys [extracellular space] → ADP [cytosol] + Phosphate [cytosol] + H+ [cytosol] + Gly-Cys [cytosol] | several | 3.A.1.5.- | H924_RS11320 or (H924_RS08490 and H924_RS10105) or H924_RS07905 | -
Xanthine ion-coupled transport | H+ [extracellular space] + XAN [extracellular space] ⇌ H+ [cytosol] + XAN [cytosol] | several | 2.A.40.-.- | H924_RS10030 | -
oligopeptide-transporting ATPase | H2O [cytosol] + ATP [cytosol] + Gly-Gln [extracellular space] → ADP [cytosol] + Phosphate [cytosol] + H+ [cytosol] + Gly-Gln [cytosol] | several | 3.6.3.23, 3.A.1.5.- | H924_RS11320 or (H924_RS08490 and H924_RS10105) or H924_RS07905 | -
allantoin transport in via proton symport | H+ [extracellular space] + Allantoin [extracellular space] ⇌ H+ [cytosol] + Allantoin [cytosol] | several | - | H924_RS00190 | -
D-alanine transport via proton symport | H+ [extracellular space] + D-Alanine [extracellular space] ⇌ H+ [cytosol] + D-Alanine [cytosol] | several | 2.A.3.1.- | H924_RS02055 or H924_RS02055 | -
cytosine transport in via proton symport | H+ [extracellular space] + Cytosine [extracellular space] ⇌ H+ [cytosol] + Cytosine [cytosol] | several | - | H924_RS00190 | -
Thiamine transporter | H+ [extracellular space] + Thiamin [extracellular space] ⇌ H+ [cytosol] + Thiamin [cytosol] | several | - | H924_RS00190 | -
monosaccharide-transporting ATPase | H2O [cytosol] + ATP [cytosol] + Thyminose [extracellular space] → ADP [cytosol] + Phosphate [cytosol] + H+ [cytosol] + Thyminose [cytosol] | several | 3.6.3.17 | H924_RS05840 and H924_RS05835 and H924_RS05830 | -
Inorganic phosphate transporter | Phosphate [cytosol] + H+ [cytosol] → Phosphate [extracellular space] + H+ [extracellular space] | several | 2.A.20.-.- | H924_RS02015 | -
ZN2t4 | Zn2+ [cytosol] + H+ [extracellular space] + K+ [extracellular space] ⇌ Zn2+ [extracellular space] + H+ [cytosol] + K+ [cytosol] | several | - | H924_RS05895 and H924_RS05935 | -
Gly-Try ABC transporters | H2O [cytosol] + ATP [cytosol] + Gly-Tyr [extracellular space] → ADP [cytosol] + Phosphate [cytosol] + H+ [cytosol] + Gly-Tyr [cytosol] | several | 3.A.1.5.- | H924_RS11320 or (H924_RS08490 and H924_RS10105) or H924_RS07905 | -
cobalt transport in/out via permease (no H+) | Co2+ [cytosol] ⇌ Co2+ [extracellular space] | several | - | H924_RS00385 | -
L-methionine S-oxide transport via ABC system | H2O [cytosol] + ATP [cytosol] + L-Methionine S-oxide [extracellular space] → ADP [cytosol] + Phosphate [cytosol] + H+ [cytosol] + L-Methionine S-oxide [cytosol] | several | - | H924_RS03015 and H924_RS03025 | -
oligopeptide-transporting ATPase | H2O [cytosol] + ATP [cytosol] + Ala-Leu [extracellular space] → ADP [cytosol] + Phosphate [cytosol] + H+ [cytosol] + Ala-Leu [cytosol] | several | 3.6.3.23, 3.A.1.5.- | H924_RS11320 or (H924_RS08490 and H924_RS10105) or H924_RS07905 | -
cadminum transport out via antiport | H+ [extracellular space] + K+ [extracellular space] + Cd2+ [cytosol] ⇌ H+ [cytosol] + K+ [cytosol] + Cd2+ [extracellular space] | several | - | H924_RS05895 and H924_RS05935 | -
cysteate transport via ABC system | H2O [cytosol] + ATP [cytosol] + L-Cysteate [extracellular space] → ADP [cytosol] + Phosphate [cytosol] + H+ [cytosol] + L-Cysteate [cytosol] | several | - | H924_RS05700 and H924_RS05705 and H924_RS05695 | -
oligopeptide-transporting ATPase | H2O [cytosol] + ATP [cytosol] + gly-asp-L [extracellular space] → ADP [cytosol] + Phosphate [cytosol] + H+ [cytosol] + gly-asp-L [cytosol] | several | 3.6.3.23 | H924_RS11320 or (H924_RS08490 and H924_RS10105) or H924_RS07905 | -
MOPS transport via ABC system | H2O [cytosol] + ATP [cytosol] + MOPS [extracellular space] → ADP [cytosol] + Phosphate [cytosol] + H+ [cytosol] + MOPS [cytosol] | several | - | H924_RS05700 and H924_RS05705 and H924_RS05695 | -
Hypoxanthine ion-coupled transport | H+ [extracellular space] + HYXN [extracellular space] ⇌ H+ [cytosol] + HYXN [cytosol] | several | - | H924_RS04020 | -
Dipeptide transport via ABC system (gly-pro-L) | H2O [cytosol] + ATP [cytosol] + gly-pro-L [extracellular space] → ADP [cytosol] + Phosphate [cytosol] + H+ [cytosol] + gly-pro-L [cytosol] | several | 3.A.1.5.- | H924_RS11320 or (H924_RS08490 and H924_RS10105) or H924_RS07905 | -
sulfate transport in via proton symport | Sulfate [extracellular space] + H+ [extracellular space] ⇌ Sulfate [cytosol] + H+ [cytosol] | several | 2.A.53.-.- | H924_RS06825 and H924_RS10795 | -
cytochrome-c oxidase (H+/e- = 2) | 0.5 O2 [cytosol] + 6 H+ [cytosol] + 2 Cytochrome c2+ [cytosol] ⇌ H2O [cytosol] + 4 H+ [extracellular space] + 2 Cytochrome c3+ [cytosol] | several | 1.9.3.1 | H924_RS09335 and H924_RS09345 and H924_RS10700 | -
D-ribose transport out via ABC system | H2O [cytosol] + ATP [cytosol] + D-Ribose [cytosol] → ADP [cytosol] + Phosphate [cytosol] + H+ [cytosol] + D-Ribose [extracellular space] | several | 3.A.1.2.- | H924_RS05840 and H924_RS05830 and H924_RS05835 | -
Gly-Leu ABC transporters | H2O [cytosol] + ATP [cytosol] + Gly-Leu [extracellular space] → ADP [cytosol] + Phosphate [cytosol] + H+ [cytosol] + Gly-Leu [cytosol] | several | 3.A.1.5.- | H924_RS11320 or (H924_RS08490 and H924_RS10105) or H924_RS07905 | -
Biotin ABC transporter | H2O [cytosol] + ATP [cytosol] + BIOT [extracellular space] → ADP [cytosol] + Phosphate [cytosol] + H+ [cytosol] + BIOT [cytosol] | several | - | H924_RS08330 | -
O2 transport via diffusion | O2 [extracellular space] ⇌ O2 [cytosol] | several | - | - | -
choline transport via proton symport | H+ [extracellular space] + Choline [extracellular space] ⇌ H+ [cytosol] + Choline [cytosol] | several | - | H924_RS04310 and H924_RS09910 | -
Dipeptide transport via ABC system (gly-glu) | H2O [cytosol] + ATP [cytosol] + gly-glu-L [extracellular space] → ADP [cytosol] + Phosphate [cytosol] + H+ [cytosol] + gly-glu-L [cytosol] | several | - | H924_RS11320 or (H924_RS08490 and H924_RS10105) or H924_RS07905 | -
L-valine transport in via proton symport | H+ [extracellular space] + L-Valine [extracellular space] ⇌ H+ [cytosol] + L-Valine [cytosol] | several | - | H924_RS09840 | -
oligopeptide-transporting ATPase | H2O [cytosol] + ATP [cytosol] + Ala-Gln [extracellular space] → ADP [cytosol] + Phosphate [cytosol] + H+ [cytosol] + Ala-Gln [cytosol] | several | 3.6.3.23, 3.A.1.5.- | H924_RS11320 or (H924_RS08490 and H924_RS10105) or H924_RS07905 | -
Uracil permease | H+ [extracellular space] + Uracil [extracellular space] ⇌ H+ [cytosol] + Uracil [cytosol] | several | 2.A.40.-.- | H924_RS00190 or H924_RS08245 | -
Dipeptide transport via ABC system (met-ala) | H2O [cytosol] + ATP [cytosol] + met-L-ala-L [extracellular space] → ADP [cytosol] + Phosphate [cytosol] + H+ [cytosol] + met-L-ala-L [cytosol] | several | 3.A.1.5.- | H924_RS11320 or (H924_RS08490 and H924_RS10105) or H924_RS07905 | -
Dipeptide transport via ABC system (gly-asn) | H2O [cytosol] + ATP [cytosol] + gly-asn-L [extracellular space] → ADP [cytosol] + Phosphate [cytosol] + H+ [cytosol] + gly-asn-L [cytosol] | several | 3.A.1.5.- | H924_RS11320 or (H924_RS08490 and H924_RS10105) or H924_RS07905 | -
oligopeptide-transporting ATPase | H2O [cytosol] + ATP [cytosol] + Ala-His [extracellular space] → ADP [cytosol] + Phosphate [cytosol] + H+ [cytosol] + Ala-His [cytosol] | several | 3.6.3.23, 3.A.1.5.- | H924_RS11320 or (H924_RS08490 and H924_RS10105) or H924_RS07905 | -
CO2 transporter via diffusion | CO2 [extracellular space] ⇌ CO2 [cytosol] | several | - | - | -
chlorideion transport out via diffusion | Cl- [extracellular space] → Cl- [cytosol] | several | - | - | -
transport of 4-hydroxybenzyl alcohol [extraorganism-cytosol](passive) | 4-Hydroxy-benzylalcohol [cytosol] → 4-Hydroxy-benzylalcohol [extracellular space] | several | - | - | -
Copper transport via ABC system | H2O [cytosol] + ATP [cytosol] + Cu2+ [extracellular space] → ADP [cytosol] + Phosphate [cytosol] + Cu2+ [cytosol] + H+ [cytosol] | several | - | H924_RS02295 and H924_RS02230 and H924_RS13210 and H924_RS04360 and H924_RS01770 and H924_RS01925 and H924_RS13220 | -
Copper-transporting ATPase | H2O [cytosol] + ATP [cytosol] + Cu2+ [cytosol] → ADP [cytosol] + Phosphate [cytosol] + Cu2+ [extracellular space] + H+ [cytosol] | several | 3.6.3.-, 3.6.3.4, 3.A.3.-.- | H924_RS02295 and H924_RS02230 and H924_RS13210 and H924_RS04360 and H924_RS01770 and H924_RS01925 and H924_RS13220 | -
Mg2+-importing ATPase | H2O [cytosol] + ATP [cytosol] + Mg [extracellular space] → ADP [cytosol] + Phosphate [cytosol] + H+ [cytosol] + Mg [cytosol] | several | 3.6.3.2, 7.2.2.m | - | -
magnesium transport in/out via permease (no H+) | Mg [cytosol] ⇌ Mg [extracellular space] | several | 1.A.35.-.- | H924_RS00385 | -
EX_pro_L_e | L-Proline [cytosol] ⇌ L-Proline [extracellular space] | several | - | H924_RS12935 and H924_RS01510 | -
L-proline transport in via proton symport | H+ [extracellular space] + L-Proline [extracellular space] ⇌ H+ [cytosol] + L-Proline [cytosol] | several | - | H924_RS12935 and H924_RS01510 | -

Subsystem: Transport